Cardiolipin Biosynthesis CL(18:2(9Z,12Z)/18:0/22:6(4Z,7Z,10Z,13Z,16Z,19Z)/20:3(11Z,14Z,17Z)) (PW300773)

Organism: Mus musculus
Category: Metabolic
Propagated by homology from PW219063

Reactions among these elements:
1. Dihydroxyacetone phosphate + NADH => Glycerol 3-phosphate + NAD; catalysed by Glycerol-3-phosphate dehydrogenase [NAD(+)], cytoplasmic (Gpd1)
2. Linoleoyl-CoA + Glycerol 3-phosphate => Coenzyme A + LysoPA(18:2(9Z,12Z)/0:0); catalysed by Glycerol-3-phosphate acyltransferase (Gpam), glycerol-3-phosphate acyltransferase
3. LysoPA(18:2(9Z,12Z)/0:0) + Stearoyl-CoA => PA(18:2(9Z,12Z)/18:0) + Coenzyme A; catalysed by 1-Acyl-sn-glycerol-3-phosphate acyltransferase epsilon (Agpat5)
4. Cytidine triphosphate + PA(18:2(9Z,12Z)/18:0) => Pyrophosphate + CDP-DG(18:2(9Z,12Z)/18:0); catalysed by Phosphatidate cytidylyltransferase 2 (Cds2)
5. CDP-DG(18:2(9Z,12Z)/18:0) + Glycerol 3-phosphate => PGP(18:2(9Z,12Z)/18:0) + Cytidine monophosphate; catalysed by CDP-diacylglycerol--glycerol-3-phosphate 3-phosphatidyltransferase, mitochondrial (Pgs1)

Proteins:
Glycerol-3-phosphate dehydrogenase [NAD(+)], cytoplasmic (Gpd1, P13707); Glycerol-3-phosphate dehydrogenase [NAD(+)], cytoplasmic (Gpd1, Q5DTS5); 1-Acyl-sn-glycerol-3-phosphate acyltransferase epsilon (Agpat5, Q9D1E8); 1-acyl-sn-glycerol-3-phosphate acyltransferase epsilon (Agpat5, Q8CGN6); Phosphatidate cytidylyltransferase 2 (Cds2, Q99L43); Phosphatidate cytidylyltransferase 2 (Cds2, Q6NSU1); CDP-diacylglycerol--glycerol-3-phosphate 3-phosphatidyltransferase, mitochondrial (Pgs1, Q8BHF7); CDP-diacylglycerol--glycerol-3-phosphate 3-phosphatidyltransferase, mitochondrial (Pgs1, Q8R4R7); Phosphatidylglycerophosphatase and protein-tyrosine phosphatase 1 (Ptpmt1, Q66GT5); Phosphatidylglycerophosphatase and protein-tyrosine phosphatase 1 (Ptpmt1, Q9D622); Glycerol-3-phosphate acyltransferase; Cardiolipin synthase

Genes in the diagram:
Gpam, Crls1

Metabolites:
CDP-DG(18:2(9Z,12Z)/18:0); Coenzyme A; Cytidine monophosphate; Cytidine triphosphate; Dihydroxyacetone phosphate; Glycerol 3-phosphate; Hydrogen Ion; Linoleoyl-CoA; LysoPA(18:2(9Z,12Z)/0:0); NAD; NADH; PA(18:2(9Z,12Z)/18:0); PG(16:0/16:0); PGP(18:2(9Z,12Z)/18:0); Phosphate; Pyrophosphate; Stearoyl-CoA; Water

Description:
Cardiolipin (CL) is an important component of the inner mitochondrial membrane where it constitutes about 20% of the total lipid composition. It is essential for the optimal function of numerous enzymes that are involved in mitochondrial energy metabolism (Wikipedia). Cardiolipin biosynthesis occurs mainly in the mitochondria, but there also exists an alternative synthesis route for CDP-diacylglycerol that takes place in the endoplasmic reticulum. This second route may supplement this pathway. All membrane-localized enzymes are coloured dark green in the image. First, dihydroxyacetone phosphate (or glycerone phosphate) from glycolysis is used by the cytosolic enzyme glycerol-3-phosphate dehydrogenase [NAD(+)] to synthesize sn-glycerol 3-phosphate. Second, the mitochondrial outer membrane enzyme glycerol-3-phosphate acyltransferase esterifies an acyl-group to the sn-1 position of sn-glycerol 3-phosphate to form 1-acyl-sn-glycerol 3-phosphate (lysophosphatidic acid or LPA). Third, the enzyme 1-acyl-sn-glycerol-3-phosphate acyltransferase converts LPA into phosphatidic acid (PA or 1,2-diacyl-sn-glycerol 3-phosphate) by esterifying an acyl-group to the sn-2 position of the glycerol backbone. PA is then transferred to the inner mitochondrial membrane to continue cardiolipin synthesis. Fourth, magnesium-dependent phosphatidate cytidylyltransferase catalyzes the conversion of PA into CDP-diacylglycerol. Fifth, CDP-diacylglycerol--glycerol-3-phosphate 3-phosphatidyltransferase synthesizes phosphatidylglycerophosphate (PGP). Sixth, phosphatidylglycerophosphatase and protein-tyrosine phosphatase dephosphorylates PGP to form phosphatidylglycerol (PG). Last, cardiolipin synthase catalyzes the synthesis of cardiolipin by transferring a phosphatidyl group from a second CDP-diacylglycerol to PG. It requires a divalent metal cation cofactor.